One subsystem of Lactobacillus rhamnosus strain WQ2 (Tjmoutinho/Lactobacillus), a genome-scale metabolic model of Lacticaseibacillus rhamnosus: 12 reactions and 10 genes.
The model file names no subsystems; reactions are grouped by the subsystem or pathway that their identifiers have in BiGG, VMH, KEGG or MetaCyc, so a group may be only a fragment of its pathway.

reaction | equation | compartment | EC | gene rule | PMID
ATP:L-glutamate 5-phosphotransferase | ATP + L-Glutamate <-> ADP + L-Glutamyl 5-phosphate | cytosol | 2.7.2.11 | 47715_._249_._peg_._1983 | -
L-glutamate-5-semialdehyde:NADP+ 5-oxidoreductase (phosphorylating) | NADPH + H+ + L-Glutamyl 5-phosphate -> NADP + Phosphate + L-Glutamate5-semialdehyde | cytosol | 1.2.1.41 | 47715_._249_._peg_._1982 | -
L-glutamate 5-semialdehyde dehydratase (spontaneous) | L-Glutamate5-semialdehyde -> H2O + H+ + 1-Pyrroline-5-carboxylate | cytosol | - | - | -
L-Proline:NADP+ 5-oxidoreductase | NADP + L-Proline <-> NADPH + 2 H+ + 1-Pyrroline-5-carboxylate | cytosol | 1.5.1.2 | 47715_._249_._peg_._1462 | -
L-Proline:NAD+ 5-oxidoreductase | NAD + L-Proline <-> NADH + 2 H+ + 1-Pyrroline-5-carboxylate | cytosol | 1.5.1.2 | 47715_._249_._peg_._1462 | -
L-Ornithine:2-oxo-acid aminotransferase | L-Glutamate + L-Glutamate5-semialdehyde -> 2-Oxoglutarate + Ornithine | cytosol | 2.6.1.13 | - | -
L-ornithine carboxy-lyase (putrescine-forming) | Ornithine + H+ -> CO2 + Putrescine | cytosol | 4.1.1.17 | 47715_._249_._peg_._1288 or 47715_._249_._peg_._2713 | -
L-Arginine:4-aminobutanoate amidinotransferase | L-Arginine + GABA <-> Ornithine + 4-Guanidinobutanoate | cytosol | 2.1.4.1 | 47715_._249_._peg_._2343 or 47715_._249_._peg_._3013 or 47715_._249_._peg_._3031 | -
gamma-glutamyl-gamma aminobutyric acid dehydrogenase | H2O + NADP + gamma-glutamyl-gamma-butyraldehyde -> NADPH + 2 H+ + gamma-Glutamyl-GABA | cytosol | 1.2.1.- | 47715_._249_._peg_._2719 | -
4-Guanidinobutanamide amidohydrolase | H2O + 4-Guanidinobutanamide -> NH3 + 4-Guanidinobutanoate | cytosol | 3.5.1.4 | 47715_._249_._peg_._2568 | -
4-aminobutanal:NAD+ 1-oxidoreductase | H2O + NAD + 4-Aminobutanal -> NADH + 2 H+ + GABA | cytosol | 1.2.1.-, 1.2.1.19, 1.2.1.3 | 47715_._249_._peg_._2719 | -
rxn05126 | H2O + NAD + gamma-glutamyl-gamma-butyraldehyde -> NADH + 2 H+ + gamma-Glutamyl-GABA | cytosol | 1.2.1.- | 47715_._249_._peg_._2719 | -

Genes: 47715_._249_._peg_._1983, 47715_._249_._peg_._1288, 47715_._249_._peg_._2713, 47715_._249_._peg_._2719, 47715_._249_._peg_._2568, 47715_._249_._peg_._1462, 47715_._249_._peg_._2343, 47715_._249_._peg_._3013, 47715_._249_._peg_._3031, 47715_._249_._peg_._1982

Subsystem: Arginine and proline metabolism